AGORA2 Helicobacter pylori HP250BFii: Peptide metabolism
Organism: Helicobacter pylori HP250BFii
18 reactions and 2 genes.
Reactions are grouped by the subsystem they have in other AGORA2 strains.

reaction | equation | compartment | EC | gene rule | PMID
ALAASP1c: Hydrolysis of L-alanyl-L-aspartate | L-alanyl-L-aspartate + H2O ⇌ L-alanine + L-aspartate | cytoplasm | 3.4.11.23 | HMPREF1444_RS09540 or HMPREF1444_RS05595 | -
ALAGLN1c: Hydrolysis of L-alanyl-L-glutamine | L-alanyl-L-glutamine + H2O ⇌ L-alanine + L-glutamine | cytoplasm | 3.4.11.23 | HMPREF1444_RS09540 or HMPREF1444_RS05595 | -
ALAGLU1c: Hydrolysis of L-alanyl-L-glutamate | L-alanyl-L-glutamate + H2O ⇌ L-alanine + L-glutamate | cytoplasm | 3.4.11.23 | HMPREF1444_RS09540 or HMPREF1444_RS05595 | -
ALAGLY1c: Hydrolysis of L-alanylglycine | L-alanylglycine + H2O ⇌ L-alanine + Glycine | cytoplasm | 3.4.11.23 | HMPREF1444_RS09540 or HMPREF1444_RS05595 | -
ALAHIS1c: Hydrolysis of L-alanyl-L-histidine | L-alanyl-L-histidine + H2O ⇌ L-alanine + L-histidine | cytoplasm | 3.4.11.23 | HMPREF1444_RS09540 or HMPREF1444_RS05595 | -
ALALEU1c: Hydrolysis of L-alanyl-L-leucine | L-alanyl-L-leucine + H2O ⇌ L-alanine + L-leucine | cytoplasm | 3.4.11.23 | HMPREF1444_RS09540 or HMPREF1444_RS05595 | -
ALATHR1c: Hydrolysis of L-alanyl-L-threonine | L-alanyl-L-threonine + H2O ⇌ L-alanine + L-threonine | cytoplasm | 3.4.11.23 | HMPREF1444_RS09540 or HMPREF1444_RS05595 | -
METALA1c: Hydrolysis of L-methionyl-L-alanine | H2O + L-methionyl-L-alanine ⇌ L-alanine + L-methionine | cytoplasm | 3.4.11.23 | HMPREF1444_RS09540 or HMPREF1444_RS05595 | -
GLYMET1c: Hydrolysis of Glycyl-L-methionine | Glycyl-L-methionine + H2O ⇌ Glycine + L-methionine | cytoplasm | 3.4.11.23 | HMPREF1444_RS09540 or HMPREF1444_RS05595 | -
GLYASN1c: Hydrolysis of Glycyl-L-asparagine | Glycyl-L-asparagine + H2O ⇌ L-asparagine + Glycine | cytoplasm | 3.4.11.23 | HMPREF1444_RS09540 or HMPREF1444_RS05595 | -
GLYASP1c: Hydrolysis of Glycyl-L-aspartate | Glycyl-L-aspartate + H2O ⇌ L-aspartate + Glycine | cytoplasm | 3.4.11.23 | HMPREF1444_RS09540 or HMPREF1444_RS05595 | -
GLYGLN1c: Hydrolysis of Glycyl-L-glutamine | Glycyl-L-glutamine + H2O ⇌ L-glutamine + Glycine | cytoplasm | 3.4.11.23 | HMPREF1444_RS09540 or HMPREF1444_RS05595 | -
GLYGLU1c: Hydrolysis of Glycyl-L-glutamate | Glycyl-L-glutamate + H2O ⇌ L-glutamate + Glycine | cytoplasm | 3.4.11.23 | HMPREF1444_RS09540 or HMPREF1444_RS05595 | -
GLYLEUHYDROc: Hydrolysis of Glycylleucine | Glycylleucine + H2O ⇌ Glycine + L-leucine | cytoplasm | 3.4.11.2 | HMPREF1444_RS09540 or HMPREF1444_RS05595 | -
GLYPHEHYc: Hydrolysis of Glycylphenylalanine | Glycylphenylalanine + H2O ⇌ Glycine + L-phenylalanine | cytoplasm | 3.4.11.2 | HMPREF1444_RS09540 or HMPREF1444_RS05595 | -
GLYPROPRO1c: Hydrolysis of Prolylglycine | Glycylproline + H2O ⇌ Glycine + L-proline | cytoplasm | 3.4.13.18 | HMPREF1444_RS09540 or HMPREF1444_RS05595 | -
GLYTYR1c: Hydrolysis of Glycyl-L-tyrosine | Glycyl-L-tyrosine + H2O ⇌ Glycine + L-tyrosine | cytoplasm | 3.4.11.23 | HMPREF1444_RS09540 or HMPREF1444_RS05595 | -
AMPTASEGC: Gly-Cys aminopeptidase | Gly-Cys + H2O → L-cysteine + Glycine | cytoplasm | - | HMPREF1444_RS09540 or HMPREF1444_RS05595 | -